One subsystem of Gut microbiome atlas model msp_0686, a genome-scale metabolic model of [Ruminococcus] sp. CAG:382 (metagenomic species pangenome msp_0686): 18 reactions.
The model file names no subsystems; reactions are grouped by the subsystem or pathway that their identifiers have in BiGG, VMH, KEGG or MetaCyc, so a group may be only a fragment of its pathway.

reaction | equation | compartment | EC | gene rule | PMID
UDPglucose 4-epimerase | UDP-glucose ⇌ UDP-galactose | cytosol | 5.1.3.2 | - | -
UDP-D-galactopyranose furanomutase | UDP-galactose ⇌ UDP-D-galacto-1,4-furanose | cytosol | 5.4.99.9 | - | -
Galactosylglycerol galactohydrolase | H2O + Galactosylglycerol → Glycerol + Galactose | cytosol | 3.2.1.22 | - | -
ATP:D-galactose 1-phosphotransferase | ATP + Galactose → ADP + D-Galactose 1-phosphate | cytosol | 2.7.1.6 | - | -
1-alpha-D-Galactosyl-myo-inositol galactohydrolase | H2O + Galactinol → Galactose + L-Inositol | cytosol | 3.2.1.22 | - | -
Epimelibiose galactohydrolase | H2O + Epimelibiose → Galactose + D-Mannose | cytosol | 3.2.1.22 | - | -
Melibiitol galactohydrolase | H2O + Melibiitol → Galactose + Sorbitol | cytosol | 3.2.1.22 | - | -
ATP:D-tagatose-6-phosphate 1-phosphotransferase | ATP + D-Tagatose 6-phosphate → ADP + D-Tagatose 1,6-biphosphate | cytosol | 2.7.1.11, 2.7.1.144, 2.7.1.145, 2.7.1.56 | - | -
ITP:D-Tagatose 6-phosphate 1-phosphotransferase | ITP + D-Tagatose 6-phosphate ⇌ IDP + D-Tagatose 1,6-biphosphate | cytosol | 2.7.1.11 | - | -
CTP:D-Tagatose 6-phosphate 1-phosphotransferase | CTP + D-Tagatose 6-phosphate → CDP + D-Tagatose 1,6-biphosphate | cytosol | 2.7.1.11 | - | -
UTP:D-Tagatose 6-phosphate 1-phosphotransferase | UTP + D-Tagatose 6-phosphate → UDP + D-Tagatose 1,6-biphosphate | cytosol | 2.7.1.11 | - | -
a-galactosidase (stachyose) | H2O + Stachyose → Galactose + Melitose | cytosol | 3.2.1.22 | - | -
Raffinose galactohydrolase | H2O + Melitose → Sucrose + Galactose | cytosol | 3.2.1.22 | - | -
alpha-D-Glucoside glucohydrolase | H2O + Sucrose → D-Glucose + D-Fructose | cytosol | 3.2.1.20, 3.2.1.26, 3.2.1.48 | - | -
Raffinose fructohydrolase | H2O + Melitose → D-Fructose + Melibiose | cytosol | 3.2.1.26 | - | -
alpha-D-Glucoside glucohydrolase | H2O + Melibiose → D-Glucose + Galactose | cytosol | 3.2.1.20, 3.2.1.22 | - | -
Stachyose fructohydrolase | H2O + Stachyose → D-Fructose + Manninotriose | cytosol | 3.2.1.26 | - | -
rxn03838 | H2O + Manninotriose → Galactose + Melibiose | cytosol | 3.2.1.22 | - | -

Subsystem: Galactose metabolism